One subsystem of Lactobacillus plantarum strain LL441 (Tjmoutinho/Lactobacillus), a genome-scale metabolic model of Lactiplantibacillus plantarum: 22 reactions and 43 genes.
The model file names no subsystems; reactions are grouped by the subsystem or pathway that their identifiers have in BiGG, VMH, KEGG or MetaCyc, so a group may be only a fragment of its pathway.

1. ATP:oxaloacetate carboxy-lyase (transphosphorylating;phosphoenolpyruvate-forming), EC 4.1.1.49
   ATP + Oxaloacetate -> ADP + CO2 + Phosphoenolpyruvate  (cytosol)
   Genes: 1590_._309_._peg_._1002

2. ITP:oxaloacetate carboxy-lyase (adding ITP; phosphoenolpyruvate-forming), EC 4.1.1.32
   Oxaloacetate + ITP <-> CO2 + Phosphoenolpyruvate + IDP  (cytosol)
   Genes: 1590_._309_._peg_._3076

3. ATP:pyruvate 2-O-phosphotransferase, EC 2.7.1.40
   ATP + Pyruvate <-> ADP + Phosphoenolpyruvate + H+  (cytosol)
   Genes: 1590_._309_._peg_._1869

4. 2-phospho-D-glycerate hydro-lyase (phosphoenolpyruvate-forming), EC 4.2.1.11
   2-Phospho-D-glycerate <-> H2O + Phosphoenolpyruvate  (cytosol)
   Genes: 1590_._309_._peg_._1758 or 1590_._309_._peg_._1845

5. Salicin 6-phosphate glucohydrolase, EC 3.2.1.86
   H2O + Salicin-6P -> beta-D-Glucose 6-phosphate + Saligenin  (cytosol)
   Genes: (1590_._309_._peg_._1194 or 1590_._309_._peg_._2867 or 1590_._309_._peg_._3176 or 1590_._309_._peg_._3188 or 1590_._309_._peg_._3189 or 1590_._309_._peg_._480 or 1590_._309_._peg_._587 or 1590_._309_._peg_._649 or 1590_._309_._peg_._83 or 1590_._309_._peg_._84) or (1590_._309_._peg_._1194 or 1590_._309_._peg_._2867 or 1590_._309_._peg_._3176 or 1590_._309_._peg_._3188 or 1590_._309_._peg_._3189 or 1590_._309_._peg_._480 or 1590_._309_._peg_._587 or 1590_._309_._peg_._649 or 1590_._309_._peg_._83 or 1590_._309_._peg_._84)

6. beta-D-Glucose 6-phosphate ketol-isomerase, EC 5.3.1.9
   beta-D-Glucose 6-phosphate <-> D-fructose-6-phosphate  (cytosol)
   Genes: 1590_._309_._peg_._2983

7. ATP:beta-D-glucose 6-phosphotransferase, EC 2.7.1.1, 2.7.1.2
   ATP + beta-D-Glucose <-> ADP + H+ + beta-D-Glucose 6-phosphate  (cytosol)
   Genes: 1590_._309_._peg_._3114

8. alpha-D-Glucose 6-phosphate ketol-isomerase, EC 5.1.3.15, 5.3.1.9
   D-glucose-6-phosphate <-> beta-D-Glucose 6-phosphate  (cytosol)
   Genes: 1590_._309_._peg_._2983

9. D-Glyceraldehyde-3-phosphate:NAD+ oxidoreductase(phosphorylating), EC 1.2.1.12, 1.2.1.59
   NAD + Phosphate + Glyceraldehyde3-phosphate <-> NADH + H+ + 1,3-Bisphospho-D-glycerate  (cytosol)
   Genes: 1590_._309_._peg_._1761

10. ATP:3-phospho-D-glycerate 1-phosphotransferase, EC 2.7.2.3
   ATP + 3-Phosphoglycerate <-> ADP + 1,3-Bisphospho-D-glycerate  (cytosol)
   Genes: 1590_._309_._peg_._1760

11. GTP:oxaloacetate carboxy-lyase (adding GTP;phosphoenolpyruvate-forming), EC 4.1.1.32
   Oxaloacetate + GTP -> CO2 + GDP + Phosphoenolpyruvate  (cytosol)
   Genes: 1590_._309_._peg_._3076

12. (S)-Lactate:NAD+ oxidoreductase, EC 1.1.1.27
   NAD + L-Lactate <-> NADH + Pyruvate + H+  (cytosol)
   Genes: (1590_._309_._peg_._1537 or 1590_._309_._peg_._2143 or 1590_._309_._peg_._2209 or 1590_._309_._peg_._826 or 1590_._309_._peg_._870) or (1590_._309_._peg_._1537 or 1590_._309_._peg_._2143 or 1590_._309_._peg_._2209 or 1590_._309_._peg_._826 or 1590_._309_._peg_._870)

13. pyruvate:thiamin diphosphate acetaldehydetransferase (decarboxylating), EC 1.2.4.1, 2.2.1.6, 4.1.1.1
   Pyruvate + TPP + H+ -> CO2 + 2-Hydroxyethyl-ThPP  (cytosol)
   Genes: 1590_._309_._peg_._1617 or (1590_._309_._peg_._1665 and 1590_._309_._peg_._1666)

14. 2-(alpha-Hydroxyethyl)thiamine diphosphate:lipoamide, EC 1.2.4.1
   Lipoamide + 2-Hydroxyethyl-ThPP <-> TPP + S-Acetyldihydrolipoamide  (cytosol)
   Genes: 1590_._309_._peg_._1665 and 1590_._309_._peg_._1666

15. acetyl-CoA:enzyme N6-(dihydrolipoyl)lysine S-acetyltransferase, EC 2.3.1.12
   Acetyl-CoA + Dihydrolipoamide <-> CoA + S-Acetyldihydrolipoamide  (cytosol)
   Genes: 1590_._309_._peg_._1667

16. D-glyceraldehyde-3-phosphate aldose-ketose-isomerase, EC 5.3.1.1
   Glyceraldehyde3-phosphate <-> Glycerone-phosphate  (cytosol)
   Genes: 1590_._309_._peg_._1759

17. Arbutin 6-phosphate glucohydrolase, EC 3.2.1.86
   H2O + Arbutin-6P -> Quinol + beta-D-Glucose 6-phosphate  (cytosol)
   Genes: (1590_._309_._peg_._1194 or 1590_._309_._peg_._2867 or 1590_._309_._peg_._3176 or 1590_._309_._peg_._3188 or 1590_._309_._peg_._3189 or 1590_._309_._peg_._480 or 1590_._309_._peg_._587 or 1590_._309_._peg_._649 or 1590_._309_._peg_._83 or 1590_._309_._peg_._84) or (1590_._309_._peg_._1194 or 1590_._309_._peg_._2867 or 1590_._309_._peg_._3176 or 1590_._309_._peg_._3188 or 1590_._309_._peg_._3189 or 1590_._309_._peg_._480 or 1590_._309_._peg_._587 or 1590_._309_._peg_._649 or 1590_._309_._peg_._83 or 1590_._309_._peg_._84)

18. 2-Phospho-D-glycerate 2,3-phosphomutase, EC 5.4.2.1, 5.4.2.11, 5.4.2.12
   2-Phospho-D-glycerate <-> 3-Phosphoglycerate  (cytosol)
   Genes: 1590_._309_._peg_._2084 or 1590_._309_._peg_._2515

19. Ethanol:NAD+ oxidoreductase, EC 1.1.1.1, 1.1.1.71
   NAD + Ethanol <-> NADH + H+ + Acetaldehyde  (cytosol)
   Genes: (1590_._309_._peg_._1382 or 1590_._309_._peg_._2429 or 1590_._309_._peg_._2646 or 1590_._309_._peg_._3031 or 1590_._309_._peg_._3032 or 1590_._309_._peg_._801) or (1590_._309_._peg_._1382 or 1590_._309_._peg_._2429 or 1590_._309_._peg_._2646 or 1590_._309_._peg_._3031 or 1590_._309_._peg_._3032 or 1590_._309_._peg_._801)

20. Acetaldehyde:NAD+ oxidoreductase, EC 1.2.1.3, 1.2.1.5
   H2O + NAD + Acetaldehyde -> NADH + Acetate + 2 H+  (cytosol)
   Genes: 1590_._309_._peg_._2365

21. alpha-D-Glucose 1-phosphate 1,6-phosphomutase, EC 5.4.2.2, 5.4.2.5
   Glucose-1-phosphate <-> D-glucose-6-phosphate  (cytosol)
   Genes: 1590_._309_._peg_._2072 or (1590_._309_._peg_._2348 or 1590_._309_._peg_._2378)

22. D-glucose 1-epimerase, EC 5.1.3.3
   D-Glucose <-> beta-D-Glucose  (cytosol)
   Genes: 1590_._309_._peg_._1725 or 1590_._309_._peg_._3158

Subsystem: Glycolysis / Gluconeogenesis